Biosynthesis of nucleotide sugars - Intestinibacter bartlettii
KEGG pathway ibr01250
Organism: Intestinibacter bartlettii (Prokaryotes > Bacteria > Clostridia > Intestinibacter)
Derived from the reference map by orthology, which does not show that the pathway is active here.
Only part of this genome's gene assignments is listed here.
Class: Pathway map

## UDP-MurNAc biosynthesis, Fru-6P => UDP-MurNAc (module M00995, complete in this genome)
(1) D-Fructose 6-phosphate => D-Glucosamine 6-phosphate. L-Glutamine + D-Fructose 6-phosphate <=> L-Glutamate + D-Glucosamine 6-phosphate (R00768, EC 2.6.1.16). Catalysed by glutamine---fructose-6-phosphate transaminase (isomerizing): glmS (NQ514_02060).
(2) D-Glucosamine 6-phosphate => alpha-D-Glucosamine 1-phosphate. alpha-D-Glucosamine 1-phosphate <=> D-Glucosamine 6-phosphate (R02060, EC 5.4.2.10). Catalysed by phosphoglucosamine mutase: glmM (NQ514_02055).
(3) alpha-D-Glucosamine 1-phosphate => N-Acetyl-alpha-D-glucosamine 1-phosphate. Acetyl-CoA + alpha-D-Glucosamine 1-phosphate <=> CoA + N-Acetyl-alpha-D-glucosamine 1-phosphate (R05332, EC 2.3.1.157). Catalysed by bifunctional UDP-N-acetylglucosamine pyrophosphorylase / glucosamine-1-phosphate N-acetyltransferase: glmU (NQ514_00245).
(4) N-Acetyl-alpha-D-glucosamine 1-phosphate => UDP-N-acetyl-alpha-D-glucosamine. UTP + N-Acetyl-alpha-D-glucosamine 1-phosphate <=> Diphosphate + UDP-N-acetyl-alpha-D-glucosamine (R00416, EC 2.7.7.23). Catalysed by bifunctional UDP-N-acetylglucosamine pyrophosphorylase / glucosamine-1-phosphate N-acetyltransferase: glmU.
(5) UDP-N-acetyl-alpha-D-glucosamine => UDP-N-acetyl-3-(1-carboxyvinyl)-D-glucosamine. Phosphoenolpyruvate + UDP-N-acetyl-alpha-D-glucosamine <=> UDP-N-acetyl-3-(1-carboxyvinyl)-D-glucosamine + Orthophosphate (R00660, EC 2.5.1.7). Catalysed by UDP-N-acetylglucosamine 1-carboxyvinyltransferase: murA (NQ514_02090).
(6) UDP-N-acetyl-3-(1-carboxyvinyl)-D-glucosamine => UDP-N-acetylmuramate. UDP-N-acetylmuramate + NAD+ <=> UDP-N-acetyl-3-(1-carboxyvinyl)-D-glucosamine + NADH + H+ (R03191, EC 1.3.1.98). Catalysed by UDP-N-acetylmuramate dehydrogenase: murB (NQ514_03180). Alternatively: UDP-N-acetylmuramate + NADP+ <=> UDP-N-acetyl-3-(1-carboxyvinyl)-D-glucosamine + NADPH + H+ (R03192, EC 1.3.1.98). Catalysed by UDP-N-acetylmuramate dehydrogenase: murB.

## UDP-Glc biosynthesis, Glc => UDP-Glc (module M00549, complete in this genome)
(1) alpha-D-Glucose => alpha-D-Glucose 6-phosphate. ATP + alpha-D-Glucose <=> ADP + alpha-D-Glucose 6-phosphate (R01786, EC 2.7.1.2). Catalysed by glucokinase: NQ514_02600, NQ514_02660.
(2) alpha-D-Glucose 6-phosphate => D-Glucose 1-phosphate. D-Glucose 1-phosphate <=> alpha-D-Glucose 6-phosphate (R00959, EC 5.4.2.2). Catalysed by phosphoglucomutase: NQ514_09090.
(3) D-Glucose 1-phosphate => UDP-glucose. UTP + D-Glucose 1-phosphate <=> Diphosphate + UDP-glucose (R00289, EC 2.7.7.9). Catalysed by UTP--glucose-1-phosphate uridylyltransferase: galU (NQ514_00155).

## Further reactions
UDP-glucose <=> UDP-alpha-D-galactose (R00291, EC 5.1.3.2). Catalysed by UDP-glucose 4-epimerase: galE (NQ514_11705).
D-Glucose 1-phosphate => ADP-glucose. ATP + D-Glucose 1-phosphate <=> Diphosphate + ADP-glucose (R00948, EC 2.7.7.27). Catalysed by glucose-1-phosphate adenylyltransferase: glgD (NQ514_11145), NQ514_11150.
alpha-D-Glucose 6-phosphate <=> D-Fructose 6-phosphate (R13199, EC 5.3.1.9). Catalysed by glucose-6-phosphate isomerase: NQ514_03385.
D-Fructose => D-Fructose 6-phosphate. ATP + D-Fructose <=> ADP + D-Fructose 6-phosphate (R00760, EC 2.7.1.4). Catalysed by fructokinase: NQ514_01815.

## Modules complete in this genome
UDP-Glc biosynthesis, Glc => UDP-Glc (M00549)
UDP-GlcNAc biosynthesis, prokaryotes, Fru-6P => UDP-GlcNAc (M00909)
UDP-MurNAc biosynthesis, Fru-6P => UDP-MurNAc (M00995)
